Amino sugar and nucleotide sugar metabolism in Corynebacterium matruchotii ATCC 14266
Subsystem of 553207.3 (emmamglass/ProbioticsAndWomensHealth), a genome-scale metabolic model of Corynebacterium matruchotii ATCC 14266. It holds 9 reactions and 7 genes.
The model file names no subsystems; reactions are grouped by the subsystem or pathway that their identifiers have in BiGG, VMH, KEGG or MetaCyc, so a group may be only a fragment of its pathway.
Gene identifiers with a prefix, such as afj:AFERRID_21030, appear to be sequence matches in KEGG and can belong to other species.

reaction | equation | compartment | EC | gene rule | PMID
rxn02432_c: CDP-4-dehydro-3,6-dideoxy-D-glucose:NAD+ 3-oxydoreductase | CDP-4-dehydro-3,6-dideoxy-D-glucose + H2O + NAD <=> CDP-4-dehydro-6-deoxy-D-glucose + NADH + H+ | cytosol | 1.17.1.1 | afj:AFERRID_21030 | -
rxn02433_c: CDP-4-dehydro-3,6-dideoxy-D-glucose:NADP+ 3-oxydoreductase | H2O + NADP + CDP-4-dehydro-3,6-dideoxy-D-glucose <=> NADPH + H+ + CDP-4-dehydro-6-deoxy-D-glucose | cytosol | 1.17.1.1 | afj:AFERRID_21030 | -
rxn15005_c: chitobiose N-acetylglucosaminohydrolase | Chitobiose + H2O <=> 2 N-Acetyl-beta-D-glucosamine | cytosol | 3.2.1.52 | aaxa:NCTC10138_00181 or cmv:CMUST_13965 | -
rxn32450_c: Phosphoglucosamine Mutase | D-Glucosamine phosphate <=> D-Glucosamine1-phosphate | cytosol | 5.4.2.10 | cmv:CMUST_02685 | -
rxn30020_c: Glucosamine-1-Phosphate N-Acetyltransferase | D-Glucosamine1-phosphate + Acetyl-CoA => CoA + H+ + N-Acetyl-D-glucosamine1-phosphate | cytosol | 2.3.1.157 | cmv:CMUST_05420 | -
rxn30068_c: Udp-N-Acetylglucosamine Diphosphorylase | N-Acetyl-D-glucosamine1-phosphate + UTP <=> PPi + UDP-N-acetylglucosamine | cytosol | 2.7.7.23 | cmv:CMUST_05420 | -
rxn00461_c: Phosphoenolpyruvate:Udp-N-Acetyl-D-Glucosamine 1-Carboxyvinyl-Transferase | UDP-N-acetylglucosamine + Phosphoenolpyruvate => UDP-N-acetylglucosamine enolpyruvate + Phosphate | cytosol | 2.5.1.7 | cmv:CMUST_12730 | -
rxn02285_c: UDP-N-acetylmuramate:NADP+ oxidoreductase | NADP + UDP-MurNAc <=> NADPH + H+ + UDP-N-acetylglucosamine enolpyruvate | cytosol | 1.1.1.158, 1.3.1.98 | cmv:CMUST_01510 | -
rxn02284_c: UDP-N-acetylmuramate:NADP+ oxidoreductase | UDP-MurNAc + NAD <=> NADH + H+ + UDP-N-acetylglucosamine enolpyruvate | cytosol | 1.1.1.158, 1.3.1.98 | cmv:CMUST_01510 | -